One subsystem of 1176.0 (lanl/friendlyNets), a genome-scale metabolic model of Aphanizomenon flos-aquae: 8 reactions and 6 genes.
The model file names no subsystems; reactions are grouped by the subsystem or pathway that their identifiers have in BiGG, VMH, KEGG or MetaCyc, so a group may be only a fragment of its pathway.

1. ATP:4-amino-5-hydroxymethyl-2-methylpyrimidine 5-phosphotransferase, EC 2.7.1.49
   Toxopyrimidine + ATP -> 4-Amino-5-phosphomethyl-2-methylpyrimidine + ADP + H+  (cytosol)
   Genes: MBD2280351.1

2. ATP:4-amino-2-methyl-5-phosphomethylpyrimidine phosphotransferase, EC 2.7.4.7
   ATP + H+ + 4-Amino-5-phosphomethyl-2-methylpyrimidine -> ADP + 4-Amino-2-methyl-5-diphosphomethylpyrimidine  (cytosol)
   Genes: MBD2280351.1

3. 2-methyl-4-amino-5-hydroxymethylpyrimidine-diphosphate:4-methyl-5-(2-phosphoethyl)-thiazole 2-methyl-4-aminopyridine-5-methenyltransferase, EC 2.5.1.3
   4-Methyl-5--2-phosphoethyl-thiazole + 4-Amino-2-methyl-5-diphosphomethylpyrimidine -> Thiamine phosphate + PPi  (cytosol)
   Genes: MBD2278995.1

4. ATP:thiamin-phosphate phosphotransferase, EC 2.7.4.16
   ATP + H+ + Thiamine phosphate -> ADP + TPP  (cytosol)
   Genes: MBD2277299.1

5. thiamine-phosphate diphosphorylase, EC 2.5.1.3
   2-(2-Carboxy-4-methylthiazol-5-yl)ethyl phosphate + 2 H+ + 4-Amino-2-methyl-5-diphosphomethylpyrimidine -> CO2 + PPi + Thiamine phosphate  (cytosol)
   Genes: MBD2278995.1

6. thiC (gene name), EC 4.1.99.17
   S-Adenosyl-L-methionine + AIR <-> CO + Formate + L-Methionine + H+ + 4-Amino-5-phosphomethyl-2-methylpyrimidine + 5'-Deoxyadenosine  (cytosol)
   Genes: MBD2278399.1

7. 1-Deoxy-D-xylulose-5-phosphate pyruvate-lyase (carboxylating), EC 2.2.1.7
   Pyruvate + H+ + Glyceraldehyde3-phosphate -> CO2 + 1-deoxy-D-xylulose5-phosphate  (cytosol)
   Genes: MBD2278606.1

8. glycine oxidase, EC 1.4.3.19
   O2 + Glycine -> Iminoglycine + H2O2  (cytosol)
   Genes: MBD2277228.1

Genes: MBD2278995.1, MBD2280351.1, MBD2278606.1, MBD2277299.1, MBD2277228.1, MBD2278399.1

Subsystem: Thiamine metabolism